M6_S346.asm1 (Gibbons-Lab/2023_cdiff_venturelli): Arginine and proline metabolism
Organism: an organism or community that the file does not name
25 reactions and 29 genes.
The model file names no subsystems; reactions are grouped by the subsystem or pathway that their identifiers have in BiGG, VMH, KEGG or MetaCyc, so a group may be only a fragment of its pathway.

- 4-Aminobutanal + H2O + NAD+ → 4-Aminobutanoate + 2 H+ + NADH in the cytosol. Aminobutyraldehyde dehydrogenase (EC 1.2.1.-, 1.2.1.19, 1.2.1.3), encoded by M6_S346_k141_91_132.
- 4-Aminobutanoate + 2-Oxoglutarate → L-Glutamate + Succinic semialdehyde in the cytosol. 4-aminobutyrate transaminase (EC 2.6.1.19), encoded by M6_S346_k141_91_81.
- Acetyl-CoA + L-Glutamate → N-Acetyl-L-glutamate + CoA + H+ in the cytosol. N-acetylglutamate synthase (EC 2.3.1.1), no gene assigned.
- N-Acetyl-L-glutamate + ATP → N-Acetyl-L-glutamyl 5-phosphate + ADP in the cytosol. Acetylglutamate kinase (EC 2.7.2.8), encoded by M6_S346_k141_94_52.
- N-Acetyl-L-glutamate 5-semialdehyde + NADP+ + Phosphate ⇌ N-Acetyl-L-glutamyl 5-phosphate + H+ + NADPH in the cytosol. N-acetyl-g-glutamyl-phosphate reductase (EC 1.2.1.38), encoded by M6_S346_k141_94_50.
- N2-Acetyl-L-ornithine + 2-Oxoglutarate ⇌ N-Acetyl-L-glutamate 5-semialdehyde + L-Glutamate in the cytosol. Acetylornithine transaminase (EC 2.6.1.11), encoded by M6_S346_k141_94_53.
- 2-Oxoglutarate + Ornithine ⇌ L-Glutamate 5-semialdehyde + L-Glutamate in the cytosol. Ornithine transaminase (EC 2.6.1.13), no gene assigned.
- L-Glutamate 5-semialdehyde → 1-Pyrroline-5-carboxylate + H2O + H+ in the cytosol. L-glutamate 5-semialdehyde dehydratase (spontaneous), spontaneous (no gene).
- 1-Pyrroline-5-carboxylate + 2 H+ + NADPH → NADP+ + L-Proline in the cytosol. Pyrroline-5-carboxylate reductase (EC 1.5.1.2), encoded by M6_S346_k141_89_103 or M6_S346_k141_97_5.
- Ornithine ⇌ Ammonium + L-Proline in the cytosol. Ornithine cyclodeaminase (EC 4.3.1.12), encoded by M6_S346_k141_23_42.
- L-Proline ⇌ D-Proline + H+ in the cytosol. PROR, encoded by M6_S346_k141_78_28 or M6_S346_k141_7_85 or M6_S346_k141_89_58 or M6_S346_k141_94_56.
- H2O + NAD+ + Succinic semialdehyde → 2 H+ + NADH + Succinate in the cytosol. Succinate-semialdehyde dehydrogenase (NAD) (EC 1.2.1.16, 1.2.1.24), encoded by M6_S346_k141_59_40.
- H2O + NADP+ + Succinic semialdehyde → 2 H+ + NADPH + Succinate in the cytosol. Succinate-semialdehyde dehydrogenase (NADP) (EC 1.2.1.16, 1.2.1.79), encoded by M6_S346_k141_50_27 or M6_S346_k141_59_40.
- N2-Acetyl-L-ornithine + H2O → Acetate + Ornithine in the cytosol. Acetylornithine deacetylase (EC 3.5.1.14, 3.5.1.16), encoded by M6_S346_k141_78_11 or M6_S346_k141_81_98 or M6_S346_k141_97_400.
- Carbamoyl phosphate + Ornithine ⇌ L-Citrulline + H+ + Phosphate in the cytosol. Ornithine carbamoyltransferase (EC 2.1.3.3), encoded by M6_S346_k141_94_54.
- L-Aspartate + ATP + L-Citrulline → AMP + N(omega)-(L-Arginino)succinate + H+ + Diphosphate in the cytosol. Argininosuccinate synthase (EC 6.3.4.5), encoded by M6_S346_k141_94_265.
- N(omega)-(L-Arginino)succinate ⇌ L-Arginine + Fumarate in the cytosol. Argininosuccinate lyase (EC 4.3.2.1), encoded by M6_S346_k141_59_201.
- L-Arginine + H+ → Agmatine + CO2 in the cytosol. Arginine decarboxylase (EC 4.1.1.19), encoded by M6_S346_k141_25_136 or M6_S346_k141_82_11.
- Agmatine + H2O → Putrescine + Urea in the cytosol. Agmatinase (EC 3.5.3.11), encoded by M6_S346_k141_82_14.
- S-Adenosylmethioninamine + Putrescine → 5-Methylthioadenosine + H+ + Spermidine in the cytosol. Spermidine synthase (EC 2.5.1.16), encoded by M6_S346_k141_82_13.
- 5-Methylthioadenosine + H2O → 5-Methylthio-D-ribose + Adenine in the cytosol. Methylthioadenosine nucleosidase (EC 3.2.2.16, 3.2.2.9), encoded by M6_S346_k141_59_312.
- 5-Methylthio-D-ribose + ATP → 5-Methylthio-5-deoxy-D-ribose 1-phosphate + ADP + H+ in the cytosol. 5-methylthioribose kinase (EC 2.7.1.100), no gene assigned.
- 5-Methylthio-5-deoxy-D-ribose 1-phosphate ⇌ 5-Methylthio-5-deoxy-D-ribulose 1-phosphate in the cytosol. 5-methylthioribose-1-phosphate isomerase (EC 5.3.1.23), no gene assigned.
- S-Adenosyl-L-methionine + H+ → S-Adenosylmethioninamine + CO2 in the cytosol. Adenosylmethionine decarboxylase (EC 4.1.1.50), encoded by M6_S346_k141_82_12.
- 2 ATP + L-Glutamine + H2O + Bicarbonate → 2 ADP + Carbamoyl phosphate + L-Glutamate + 2 H+ + Phosphate in the cytosol. Carbamoyl-phosphate synthase (glutamine-hydrolysing) (EC 6.3.5.5), encoded by M6_S346_k141_18_2 or M6_S346_k141_90_2 or (M6_S346_k141_18_1 and M6_S346_k141_18_2) or (M6_S346_k141_18_1 and M6_S346_k141_90_2).

Genes: M6_S346_k141_91_81, M6_S346_k141_91_132, M6_S346_k141_94_52, M6_S346_k141_78_11, M6_S346_k141_81_98, M6_S346_k141_97_400, M6_S346_k141_94_53, M6_S346_k141_82_12, M6_S346_k141_82_14, M6_S346_k141_94_50, M6_S346_k141_25_136, M6_S346_k141_82_11, M6_S346_k141_59_201, M6_S346_k141_94_265, M6_S346_k141_18_2, M6_S346_k141_90_2, M6_S346_k141_18_1, M6_S346_k141_59_312, M6_S346_k141_94_54, M6_S346_k141_23_42, M6_S346_k141_89_103, M6_S346_k141_97_5, M6_S346_k141_78_28, M6_S346_k141_7_85, M6_S346_k141_89_58, M6_S346_k141_94_56, M6_S346_k141_82_13, M6_S346_k141_59_40, M6_S346_k141_50_27